De Novo Triacylglycerol Biosynthesis TG(8:0/i-18:0/19:0) (PW163970)

Organism: Bos taurus
Category: Metabolic
Propagated by homology from PW038602

Summary:
A triglyceride (TG, triacylglycerol, TAG, or triacylglyceride) is an ester derived from glycerol and three fatty acids. Triglycerides are the main constituents of body fat in humans and other animals, as well as vegetable fat. They are also present in the blood to enable the bidirectional transference of adipose fat and blood glucose from the liver, and are a major component of human skin oils. (Wikipedia) De novo biosynthesis of triglycerides is also known as the phosphatidic acid pathway, and it is mainly associated with the liver and adipose tissue. All membrane-localized enzymes are coloured dark green in the image. First, dihydroxyacetone phosphate (or glycerone phosphate) from glycolysis is used by the cytosolic enzyme glycerol-3-phosphate dehydrogenase [NAD(+)] to synthesize sn-glycerol 3-phosphate. Second, the mitochondrial outer membrane enzyme glycerol-3-phosphate acyltransferase esterifies an acyl-group to the sn-1 position of sn-glycerol 3-phosphate to form 1-acyl-sn-glycerol 3-phosphate (lysophosphatidic acid or LPA). The next three steps are localized to the endoplasmic reticulum membrane. The enzyme 1-acyl-sn-glycerol-3-phosphate acyltransferase converts LPA into phosphatidic acid (1,2-diacyl-sn-glycerol 3-phosphate) by esterifying an acyl-group to the sn-2 position of the glycerol backbone. Next, magnesium-dependent phosphatidate phosphatase catalyzes the conversion of phosphatidic acid into diacylglycerol. Last, the enzyme diacylglycerol O-acyltransferase synthesizes triacylglycerol from diacylglycerol and a fatty acyl-CoA.

Proteins:
Glycerol-3-phosphate dehydrogenase [NAD(+)], cytoplasmic (GPD1, Q5EA88)

Metabolites:
Coenzyme A; DG(8:0/i-18:0/0:0); Dihydroxyacetone phosphate; Glycerol 3-phosphate; Hydrogen Ion; Isooctadecanoyl-CoA; LysoPA(8:0/0:0); NAD; NADH; Nonadecanoyl-CoA; Octanoyl-CoA; PA(8:0/i-18:0); Phosphate; TG(8:0/i-18:0/19:0); Water

Reactions among these elements:
1. Dihydroxyacetone phosphate + NADH => Glycerol 3-phosphate + NAD; enzyme: Glycerol-3-phosphate dehydrogenase [NAD(+)], cytoplasmic (GPD1)
2. Octanoyl-CoA + Glycerol 3-phosphate => Coenzyme A + LysoPA(8:0/0:0); enzyme: Glycerol-3-phosphate acyltransferase (GNPAT)
3. LysoPA(8:0/0:0) + Isooctadecanoyl-CoA => Coenzyme A + PA(8:0/i-18:0); enzyme: 1-Acyl-sn-glycerol-3-phosphate acyltransferase (AGPAT1)
4. PA(8:0/i-18:0) + Water => DG(8:0/i-18:0/0:0) + Phosphate; enzyme: Phosphatidate phosphatase
5. DG(8:0/i-18:0/0:0) + Nonadecanoyl-CoA => TG(8:0/i-18:0/19:0) + Coenzyme A; enzyme: Diacylglycerol O-acyltransferase